Bisphenol degradation in Burkholderia pseudomallei (strain K96243)
Subsystem of Path2Models BMID000000140700, a genome-scale metabolic model of Burkholderia pseudomallei (strain K96243). It holds 9 reactions and 11 genes.
The model assigns no subsystems; reactions are grouped by the KEGG pathway of their KEGG reaction, so a group may be only a fragment of its pathway. Arrows are two-way because the pipeline did not curate directions.

reaction | equation | compartment | EC | gene rule | PMID
MNXR7540_i: 2,4'-dihydroxyacetophenone oxidoreductase (C-C-bond-cleaving) | 2 H(+) + 4-hydroxybenzoate + formate <-> 2,4'-dihydroxyacetophenone + dioxygen | intracellular | 1.13.11.41 | BPSS0739 | -
MNXR16965_i: R06884 | H2O + 2,2-bis(4-hydroxyphenyl)-1-propanol + NAD(+) <-> H(+) + NADH(2-) + bisphenol A + dioxygen | intracellular | 1.14.13.- | BPSL0850 or BPSS0851 or BPSS1672 or BPSS2265 | -
MNXR16964_i: R06883 | H2O + 1,2-bis(4-hydroxyphenyl)propan-2-ol + NAD(+) <-> H(+) + NADH(2-) + bisphenol A + dioxygen | intracellular | 1.14.-.- | BPSS0023 | -
MNXR16969_i: R06888 | H2O + 2,3-Bis(4-hydroxyphenyl)-1,2-propanediol + NAD(+) <-> H(+) + NADH(2-) + 2,2-bis(4-hydroxyphenyl)-1-propanol + dioxygen | intracellular | 1.14.-.- | BPSS0023 | -
MNXR16972_i: R06891 | H(+) + NADH(2-) + 4'-hydroxyacetophenone <-> 4-(1-hydroxyethyl)phenol + NAD(+) | intracellular | 1.1.1.- | BPSL0215 or BPSL2493 or BPSL3253 or BPSS0259 | -
MNXR16971_i: R06890 | H2O + NADP(+) + 4-(1-hydroxyethyl)phenol <-> H(+) + dioxygen + NADPH + 4-ethylphenol | intracellular | 1.14.13.- | BPSL0850 or BPSS0851 or BPSS1672 or BPSS2265 | -
MNXR18597_i: R09102 | Bis(4-hydroxyphenyl)methane <-> Bis(4-hydroxyphenyl)methanol | intracellular | 1.14.-.- | BPSS0023 | -
MNXR18599_i: R09104 | 4,4'-Dihydroxybenzophenone <-> 4-Hydroxyphenyl-4-hydroxybenzoate | intracellular | 1.14.-.- | BPSS0023 | -
MNXR18600_i: R09105 | H(+) + 4-hydroxybenzoate + hydroquinone <-> 4-Hydroxyphenyl-4-hydroxybenzoate + H2O | intracellular | 3.1.1.- | BPSS1784 | -